Pathway: Fatty acid metabolism - Aeromonas veronii TH0426
KEGG pathway avo01212
Organism: Aeromonas veronii TH0426 (Prokaryotes > Bacteria > other Gammaproteobacteria > Aeromonas)
The steps and any description are KEGG's general ones. This genome's genes are matched to them by orthology.
Class: Pathway map

## Fatty acid biosynthesis, elongation (module M00083, complete in this genome)
(1) Acetyl-[acyl-carrier protein] + Malonyl-[acyl-carrier protein] => Acetoacetyl-[acp]. Acetyl-[acyl-carrier protein] + Malonyl-[acyl-carrier protein] <=> Acetoacetyl-[acp] + CO2 + Acyl-carrier protein (R04355, EC 2.3.1.179, 2.3.1.41). Catalysed by 3-oxoacyl-[acyl-carrier-protein] synthase I: AMS64_08605; 3-oxoacyl-[acyl-carrier-protein] synthase II: AMS64_09800.
(2) Acetoacetyl-[acp] => (3R)-3-Hydroxybutanoyl-[acyl-carrier protein]. (3R)-3-Hydroxybutanoyl-[acyl-carrier protein] + NADP+ <=> Acetoacetyl-[acp] + NADPH + H+ (R04533, EC 1.1.1.100). Catalysed by 3-oxoacyl-[acyl-carrier protein] reductase: fabG (AMS64_09810), fabG (AMS64_10655).
(3) (3R)-3-Hydroxybutanoyl-[acyl-carrier protein] => But-2-enoyl-[acyl-carrier protein]. (3R)-3-Hydroxybutanoyl-[acyl-carrier protein] <=> But-2-enoyl-[acyl-carrier protein] + H2O (R04428, EC 4.2.1.59). Catalysed by 3-hydroxyacyl-[acyl-carrier protein] dehydratase / trans-2-decenoyl-[acyl-carrier protein] isomerase: AMS64_09570; 3-hydroxyacyl-[acyl-carrier-protein] dehydratase: AMS64_17985.
(4) But-2-enoyl-[acyl-carrier protein] => Butyryl-[acp]. Butyryl-[acp] + NAD+ <=> But-2-enoyl-[acyl-carrier protein] + NADH + H+ (R04429, EC 1.3.1.9). Catalysed by enoyl-[acyl-carrier protein] reductase / trans-2-enoyl-CoA reductase (NAD+): AMS64_00200, AMS64_13270.
(5) Butyryl-[acp] + Malonyl-[acyl-carrier protein] => 3-Oxohexanoyl-[acp]. Butyryl-[acp] + Malonyl-[acyl-carrier protein] <=> 3-Oxohexanoyl-[acp] + CO2 + Acyl-carrier protein (R04952, EC 2.3.1.179, 2.3.1.41). Catalysed by 3-oxoacyl-[acyl-carrier-protein] synthase I: AMS64_08605; 3-oxoacyl-[acyl-carrier-protein] synthase II: AMS64_09800.
(6) 3-Oxohexanoyl-[acp] => (3R)-3-Hydroxyhexanoyl-[acyl-carrier protein]. (3R)-3-Hydroxyhexanoyl-[acyl-carrier protein] + NADP+ <=> 3-Oxohexanoyl-[acp] + NADPH + H+ (R04953, EC 1.1.1.100). Catalysed by 3-oxoacyl-[acyl-carrier protein] reductase: fabG.
(7) (3R)-3-Hydroxyhexanoyl-[acyl-carrier protein] => trans-Hex-2-enoyl-[acp]. (3R)-3-Hydroxyhexanoyl-[acyl-carrier protein] <=> trans-Hex-2-enoyl-[acp] + H2O (R04954, EC 4.2.1.59). Catalysed by 3-hydroxyacyl-[acyl-carrier protein] dehydratase / trans-2-decenoyl-[acyl-carrier protein] isomerase: AMS64_09570; 3-hydroxyacyl-[acyl-carrier-protein] dehydratase: AMS64_17985.
(8) trans-Hex-2-enoyl-[acp] => Hexanoyl-[acp]. Hexanoyl-[acp] + NAD+ <=> trans-Hex-2-enoyl-[acp] + NADH + H+ (R04955, EC 1.3.1.9). Catalysed by enoyl-[acyl-carrier protein] reductase / trans-2-enoyl-CoA reductase (NAD+): AMS64_00200, AMS64_13270.
(9) Hexanoyl-[acp] + Malonyl-[acyl-carrier protein] => 3-Oxooctanoyl-[acp]. Hexanoyl-[acp] + Malonyl-[acyl-carrier protein] <=> 3-Oxooctanoyl-[acp] + CO2 + Acyl-carrier protein (R04957, EC 2.3.1.179, 2.3.1.41). Catalysed by 3-oxoacyl-[acyl-carrier-protein] synthase I: AMS64_08605; 3-oxoacyl-[acyl-carrier-protein] synthase II: AMS64_09800.
(10) 3-Oxooctanoyl-[acp] => (3R)-3-Hydroxyoctanoyl-[acyl-carrier protein]. (3R)-3-Hydroxyoctanoyl-[acyl-carrier protein] + NADP+ <=> 3-Oxooctanoyl-[acp] + NADPH + H+ (R04536, EC 1.1.1.100). Catalysed by 3-oxoacyl-[acyl-carrier protein] reductase: fabG.
(11) (3R)-3-Hydroxyoctanoyl-[acyl-carrier protein] => trans-Oct-2-enoyl-[acp]. (3R)-3-Hydroxyoctanoyl-[acyl-carrier protein] <=> trans-Oct-2-enoyl-[acp] + H2O (R04537, EC 4.2.1.59). Catalysed by 3-hydroxyacyl-[acyl-carrier protein] dehydratase / trans-2-decenoyl-[acyl-carrier protein] isomerase: AMS64_09570; 3-hydroxyacyl-[acyl-carrier-protein] dehydratase: AMS64_17985.
(12) trans-Oct-2-enoyl-[acp] => Octanoyl-[acp]. Octanoyl-[acp] + NAD+ <=> trans-Oct-2-enoyl-[acp] + NADH + H+ (R04958, EC 1.3.1.9). Catalysed by enoyl-[acyl-carrier protein] reductase / trans-2-enoyl-CoA reductase (NAD+): AMS64_00200, AMS64_13270.
(13) Octanoyl-[acp] + Malonyl-[acyl-carrier protein] => 3-Oxodecanoyl-[acp]. Octanoyl-[acp] + Malonyl-[acyl-carrier protein] <=> 3-Oxodecanoyl-[acp] + CO2 + Acyl-carrier protein (R04960, EC 2.3.1.179, 2.3.1.41). Catalysed by 3-oxoacyl-[acyl-carrier-protein] synthase I: AMS64_08605; 3-oxoacyl-[acyl-carrier-protein] synthase II: AMS64_09800.
(14) 3-Oxodecanoyl-[acp] => (3R)-3-Hydroxydecanoyl-[acyl-carrier protein]. (3R)-3-Hydroxydecanoyl-[acyl-carrier protein] + NADP+ <=> 3-Oxodecanoyl-[acp] + NADPH (R04534, EC 1.1.1.100). Catalysed by 3-oxoacyl-[acyl-carrier protein] reductase: fabG.
(15) (3R)-3-Hydroxydecanoyl-[acyl-carrier protein] => trans-Dec-2-enoyl-[acp]. (3R)-3-Hydroxydecanoyl-[acyl-carrier protein] <=> trans-Dec-2-enoyl-[acp] + H2O (R04535, EC 4.2.1.59). Catalysed by 3-hydroxyacyl-[acyl-carrier protein] dehydratase / trans-2-decenoyl-[acyl-carrier protein] isomerase: AMS64_09570; 3-hydroxyacyl-[acyl-carrier-protein] dehydratase: AMS64_17985.
(16) trans-Dec-2-enoyl-[acp] => Decanoyl-[acp]. Decanoyl-[acp] + NAD+ <=> trans-Dec-2-enoyl-[acp] + NADH + H+ (R04961, EC 1.3.1.9). Catalysed by enoyl-[acyl-carrier protein] reductase / trans-2-enoyl-CoA reductase (NAD+): AMS64_00200, AMS64_13270.
(17) Decanoyl-[acp] + Malonyl-[acyl-carrier protein] => 3-Oxododecanoyl-[acp]. Decanoyl-[acp] + Malonyl-[acyl-carrier protein] <=> 3-Oxododecanoyl-[acp] + CO2 + Acyl-carrier protein (R04963, EC 2.3.1.179, 2.3.1.41). Catalysed by 3-oxoacyl-[acyl-carrier-protein] synthase I: AMS64_08605; 3-oxoacyl-[acyl-carrier-protein] synthase II: AMS64_09800.
(18) 3-Oxododecanoyl-[acp] => (3R)-3-Hydroxydodecanoyl-[acyl-carrier protein]. (3R)-3-Hydroxydodecanoyl-[acyl-carrier protein] + NADP+ <=> 3-Oxododecanoyl-[acp] + NADPH + H+ (R04964, EC 1.1.1.100). Catalysed by 3-oxoacyl-[acyl-carrier protein] reductase: fabG.
(19) (3R)-3-Hydroxydodecanoyl-[acyl-carrier protein] => trans-Dodec-2-enoyl-[acp]. (3R)-3-Hydroxydodecanoyl-[acyl-carrier protein] <=> trans-Dodec-2-enoyl-[acp] + H2O (R04965, EC 4.2.1.59). Catalysed by 3-hydroxyacyl-[acyl-carrier protein] dehydratase / trans-2-decenoyl-[acyl-carrier protein] isomerase: AMS64_09570; 3-hydroxyacyl-[acyl-carrier-protein] dehydratase: AMS64_17985.
(20) trans-Dodec-2-enoyl-[acp] => Dodecanoyl-[acyl-carrier protein]. Dodecanoyl-[acyl-carrier protein] + NAD+ <=> trans-Dodec-2-enoyl-[acp] + NADH + H+ (R04724, EC 1.3.1.9). Catalysed by enoyl-[acyl-carrier protein] reductase / trans-2-enoyl-CoA reductase (NAD+): AMS64_00200, AMS64_13270.
(21) Dodecanoyl-[acyl-carrier protein] + Malonyl-[acyl-carrier protein] => 3-Oxotetradecanoyl-[acp]. Dodecanoyl-[acyl-carrier protein] + Malonyl-[acyl-carrier protein] <=> 3-Oxotetradecanoyl-[acp] + CO2 + Acyl-carrier protein (R04726, EC 2.3.1.179, 2.3.1.41). Catalysed by 3-oxoacyl-[acyl-carrier-protein] synthase I: AMS64_08605; 3-oxoacyl-[acyl-carrier-protein] synthase II: AMS64_09800.
(22) 3-Oxotetradecanoyl-[acp] => (3R)-3-Hydroxytetradecanoyl-[acyl-carrier protein]. (3R)-3-Hydroxytetradecanoyl-[acyl-carrier protein] + NADP+ <=> 3-Oxotetradecanoyl-[acp] + NADPH + H+ (R04566, EC 1.1.1.100). Catalysed by 3-oxoacyl-[acyl-carrier protein] reductase: fabG.
(23) (3R)-3-Hydroxytetradecanoyl-[acyl-carrier protein] => trans-Tetradec-2-enoyl-[acp]. (3R)-3-Hydroxytetradecanoyl-[acyl-carrier protein] <=> trans-Tetradec-2-enoyl-[acp] + H2O (R04568, EC 4.2.1.59). Catalysed by 3-hydroxyacyl-[acyl-carrier protein] dehydratase / trans-2-decenoyl-[acyl-carrier protein] isomerase: AMS64_09570; 3-hydroxyacyl-[acyl-carrier-protein] dehydratase: AMS64_17985.
(24) trans-Tetradec-2-enoyl-[acp] => Tetradecanoyl-[acp]. Tetradecanoyl-[acp] + NAD+ <=> trans-Tetradec-2-enoyl-[acp] + NADH + H+ (R04966, EC 1.3.1.9). Catalysed by enoyl-[acyl-carrier protein] reductase / trans-2-enoyl-CoA reductase (NAD+): AMS64_00200, AMS64_13270.
(25) Tetradecanoyl-[acp] + Malonyl-[acyl-carrier protein] => 3-Oxohexadecanoyl-[acp]. Tetradecanoyl-[acp] + Malonyl-[acyl-carrier protein] <=> 3-Oxohexadecanoyl-[acp] + CO2 + Acyl-carrier protein (R04968, EC 2.3.1.179, 2.3.1.41). Catalysed by 3-oxoacyl-[acyl-carrier-protein] synthase I: AMS64_08605; 3-oxoacyl-[acyl-carrier-protein] synthase II: AMS64_09800.
(26) 3-Oxohexadecanoyl-[acp] => (3R)-3-Hydroxypalmitoyl-[acyl-carrier protein]. (3R)-3-Hydroxypalmitoyl-[acyl-carrier protein] + NADP+ <=> 3-Oxohexadecanoyl-[acp] + NADPH + H+ (R04543, EC 1.1.1.100). Catalysed by 3-oxoacyl-[acyl-carrier protein] reductase: fabG.
(27) (3R)-3-Hydroxypalmitoyl-[acyl-carrier protein] => trans-Hexadec-2-enoyl-[acp]. (3R)-3-Hydroxypalmitoyl-[acyl-carrier protein] <=> trans-Hexadec-2-enoyl-[acp] + H2O (R04544, EC 4.2.1.59). Catalysed by 3-hydroxyacyl-[acyl-carrier protein] dehydratase / trans-2-decenoyl-[acyl-carrier protein] isomerase: AMS64_09570; 3-hydroxyacyl-[acyl-carrier-protein] dehydratase: AMS64_17985.
(28) trans-Hexadec-2-enoyl-[acp] => Hexadecanoyl-[acp]. Hexadecanoyl-[acp] + NAD+ <=> trans-Hexadec-2-enoyl-[acp] + NADH + H+ (R04969, EC 1.3.1.9). Catalysed by enoyl-[acyl-carrier protein] reductase / trans-2-enoyl-CoA reductase (NAD+): AMS64_00200, AMS64_13270.

## beta-Oxidation (module M00087, complete in this genome)
(1) Palmitoyl-CoA => trans-Hexadec-2-enoyl-CoA. Palmitoyl-CoA + FAD <=> trans-Hexadec-2-enoyl-CoA + FADH2 (R01279, EC 1.3.99.-). Catalysed by acyl-CoA dehydrogenase: fadE (AMS64_13560), AMS64_13680.
(2) trans-Hexadec-2-enoyl-CoA <=> (S)-3-Hydroxyhexadecanoyl-CoA. (S)-3-Hydroxyhexadecanoyl-CoA <=> trans-Hexadec-2-enoyl-CoA + H2O (R04738, EC 4.2.1.17). Catalysed by 3-hydroxyacyl-CoA dehydrogenase / enoyl-CoA hydratase / 3-hydroxybutyryl-CoA epimerase: fadJ (AMS64_10000); 3-hydroxyacyl-CoA dehydrogenase / enoyl-CoA hydratase / 3-hydroxybutyryl-CoA epimerase / enoyl-CoA isomerase: fadB (AMS64_00935).
(3) (S)-3-Hydroxyhexadecanoyl-CoA <=> 3-Oxopalmitoyl-CoA. (S)-3-Hydroxyhexadecanoyl-CoA + NAD+ <=> 3-Oxopalmitoyl-CoA + NADH + H+ (R04737, EC 1.1.1.35). Catalysed by 3-hydroxyacyl-CoA dehydrogenase / enoyl-CoA hydratase / 3-hydroxybutyryl-CoA epimerase: fadJ; 3-hydroxyacyl-CoA dehydrogenase / enoyl-CoA hydratase / 3-hydroxybutyryl-CoA epimerase / enoyl-CoA isomerase: fadB.
(4) 3-Oxopalmitoyl-CoA <=> Tetradecanoyl-CoA + Acetyl-CoA. Tetradecanoyl-CoA + Acetyl-CoA <=> CoA + 3-Oxopalmitoyl-CoA (R03991, EC 2.3.1.16). Catalysed by acetyl-CoA acyltransferase: fadA (AMS64_00930), AMS64_10005.
(5) Tetradecanoyl-CoA => trans-Tetradec-2-enoyl-CoA. Tetradecanoyl-CoA + FAD <=> trans-Tetradec-2-enoyl-CoA + FADH2 (R03990, EC 1.3.99.-). Catalysed by acyl-CoA dehydrogenase: fadE, AMS64_13680.
(6) trans-Tetradec-2-enoyl-CoA <=> (S)-3-Hydroxytetradecanoyl-CoA. (S)-3-Hydroxytetradecanoyl-CoA <=> trans-Tetradec-2-enoyl-CoA + H2O (R04740, EC 4.2.1.17). Catalysed by 3-hydroxyacyl-CoA dehydrogenase / enoyl-CoA hydratase / 3-hydroxybutyryl-CoA epimerase: fadJ; 3-hydroxyacyl-CoA dehydrogenase / enoyl-CoA hydratase / 3-hydroxybutyryl-CoA epimerase / enoyl-CoA isomerase: fadB.
(7) (S)-3-Hydroxytetradecanoyl-CoA <=> 3-Oxotetradecanoyl-CoA. (S)-3-Hydroxytetradecanoyl-CoA + NAD+ <=> 3-Oxotetradecanoyl-CoA + NADH (R04739, EC 1.1.1.35). Catalysed by 3-hydroxyacyl-CoA dehydrogenase / enoyl-CoA hydratase / 3-hydroxybutyryl-CoA epimerase: fadJ; 3-hydroxyacyl-CoA dehydrogenase / enoyl-CoA hydratase / 3-hydroxybutyryl-CoA epimerase / enoyl-CoA isomerase: fadB.
(8) 3-Oxotetradecanoyl-CoA <=> Lauroyl-CoA + Acetyl-CoA. Lauroyl-CoA + Acetyl-CoA <=> CoA + 3-Oxotetradecanoyl-CoA (R03858, EC 2.3.1.16). Catalysed by acetyl-CoA acyltransferase: fadA, AMS64_10005.
(9) Lauroyl-CoA => 2-trans-Dodecenoyl-CoA. Lauroyl-CoA + FAD <=> 2-trans-Dodecenoyl-CoA + FADH2 (R03857, EC 1.3.99.-). Catalysed by acyl-CoA dehydrogenase: fadE, AMS64_13680.
(10) 2-trans-Dodecenoyl-CoA <=> (S)-3-Hydroxydodecanoyl-CoA. (S)-3-Hydroxydodecanoyl-CoA <=> 2-trans-Dodecenoyl-CoA + H2O (R04170, EC 4.2.1.17). Catalysed by 3-hydroxyacyl-CoA dehydrogenase / enoyl-CoA hydratase / 3-hydroxybutyryl-CoA epimerase: fadJ; 3-hydroxyacyl-CoA dehydrogenase / enoyl-CoA hydratase / 3-hydroxybutyryl-CoA epimerase / enoyl-CoA isomerase: fadB.
(11) (S)-3-Hydroxydodecanoyl-CoA <=> 3-Oxododecanoyl-CoA. (S)-3-Hydroxydodecanoyl-CoA + NAD+ <=> 3-Oxododecanoyl-CoA + NADH + H+ (R04741, EC 1.1.1.35). Catalysed by 3-hydroxyacyl-CoA dehydrogenase / enoyl-CoA hydratase / 3-hydroxybutyryl-CoA epimerase: fadJ; 3-hydroxyacyl-CoA dehydrogenase / enoyl-CoA hydratase / 3-hydroxybutyryl-CoA epimerase / enoyl-CoA isomerase: fadB.
(12) 3-Oxododecanoyl-CoA <=> Decanoyl-CoA + Acetyl-CoA. Decanoyl-CoA + Acetyl-CoA <=> CoA + 3-Oxododecanoyl-CoA (R04742, EC 2.3.1.16). Catalysed by acetyl-CoA acyltransferase: fadA, AMS64_10005.
(13) Decanoyl-CoA => trans-Dec-2-enoyl-CoA. Decanoyl-CoA + FAD <=> trans-Dec-2-enoyl-CoA + FADH2 (R04754, EC 1.3.99.-). Catalysed by acyl-CoA dehydrogenase: fadE, AMS64_13680.
(14) trans-Dec-2-enoyl-CoA <=> (S)-Hydroxydecanoyl-CoA. (S)-Hydroxydecanoyl-CoA <=> trans-Dec-2-enoyl-CoA + H2O (R04744, EC 4.2.1.17). Catalysed by 3-hydroxyacyl-CoA dehydrogenase / enoyl-CoA hydratase / 3-hydroxybutyryl-CoA epimerase: fadJ; 3-hydroxyacyl-CoA dehydrogenase / enoyl-CoA hydratase / 3-hydroxybutyryl-CoA epimerase / enoyl-CoA isomerase: fadB.
(15) (S)-Hydroxydecanoyl-CoA <=> 3-Oxodecanoyl-CoA. Reaction R04743. No gene is listed for this step.
(16) 3-Oxodecanoyl-CoA <=> Octanoyl-CoA + Acetyl-CoA. Octanoyl-CoA + Acetyl-CoA <=> CoA + 3-Oxodecanoyl-CoA (R03778, EC 2.3.1.16). Catalysed by acetyl-CoA acyltransferase: fadA, AMS64_10005.
(17) Octanoyl-CoA => trans-Oct-2-enoyl-CoA. Octanoyl-CoA + FAD <=> trans-Oct-2-enoyl-CoA + FADH2 (R03777, EC 1.3.99.-). Catalysed by acyl-CoA dehydrogenase: fadE, AMS64_13680.
(18) trans-Oct-2-enoyl-CoA <=> (S)-3-Hydroxyoctanoyl-CoA. (S)-3-Hydroxyoctanoyl-CoA <=> trans-Oct-2-enoyl-CoA + H2O (R04746, EC 4.2.1.17). Catalysed by 3-hydroxyacyl-CoA dehydrogenase / enoyl-CoA hydratase / 3-hydroxybutyryl-CoA epimerase: fadJ; 3-hydroxyacyl-CoA dehydrogenase / enoyl-CoA hydratase / 3-hydroxybutyryl-CoA epimerase / enoyl-CoA isomerase: fadB.
(19) (S)-3-Hydroxyoctanoyl-CoA <=> 3-Oxooctanoyl-CoA. (S)-3-Hydroxyoctanoyl-CoA + NAD+ <=> 3-Oxooctanoyl-CoA + NADH + H+ (R04745, EC 1.1.1.35). Catalysed by 3-hydroxyacyl-CoA dehydrogenase / enoyl-CoA hydratase / 3-hydroxybutyryl-CoA epimerase: fadJ; 3-hydroxyacyl-CoA dehydrogenase / enoyl-CoA hydratase / 3-hydroxybutyryl-CoA epimerase / enoyl-CoA isomerase: fadB.
(20) 3-Oxooctanoyl-CoA <=> Hexanoyl-CoA + Acetyl-CoA. Hexanoyl-CoA + Acetyl-CoA <=> CoA + 3-Oxooctanoyl-CoA (R04747, EC 2.3.1.16). Catalysed by acetyl-CoA acyltransferase: fadA, AMS64_10005.
(21) Hexanoyl-CoA => trans-Hex-2-enoyl-CoA. Hexanoyl-CoA + FAD <=> trans-Hex-2-enoyl-CoA + FADH2 (R04751, EC 1.3.99.-). Catalysed by acyl-CoA dehydrogenase: fadE, AMS64_13680.
(22) trans-Hex-2-enoyl-CoA <=> (S)-Hydroxyhexanoyl-CoA. (S)-Hydroxyhexanoyl-CoA <=> trans-Hex-2-enoyl-CoA + H2O (R04749, EC 4.2.1.17). Catalysed by 3-hydroxyacyl-CoA dehydrogenase / enoyl-CoA hydratase / 3-hydroxybutyryl-CoA epimerase: fadJ; 3-hydroxyacyl-CoA dehydrogenase / enoyl-CoA hydratase / 3-hydroxybutyryl-CoA epimerase / enoyl-CoA isomerase: fadB.
(23) (S)-Hydroxyhexanoyl-CoA <=> 3-Oxohexanoyl-CoA. (S)-Hydroxyhexanoyl-CoA + NAD+ <=> 3-Oxohexanoyl-CoA + NADH + H+ (R04748, EC 1.1.1.35). Catalysed by 3-hydroxyacyl-CoA dehydrogenase / enoyl-CoA hydratase / 3-hydroxybutyryl-CoA epimerase: fadJ; 3-hydroxyacyl-CoA dehydrogenase / enoyl-CoA hydratase / 3-hydroxybutyryl-CoA epimerase / enoyl-CoA isomerase: fadB.
(24) 3-Oxohexanoyl-CoA <=> Butanoyl-CoA + Acetyl-CoA. Acetyl-CoA + Butanoyl-CoA <=> CoA + 3-Oxohexanoyl-CoA (R01177, EC 2.3.1.16, 2.3.1.9). Catalysed by acetyl-CoA C-acetyltransferase: AMS64_10065; acetyl-CoA acyltransferase: fadA, AMS64_10005.
(25) Butanoyl-CoA <=> Crotonoyl-CoA. Butanoyl-CoA + FAD <=> FADH2 + Crotonoyl-CoA (R01175, EC 1.3.99.-). Catalysed by acyl-CoA dehydrogenase: fadE, AMS64_13680.
(26) Crotonoyl-CoA <=> (S)-3-Hydroxybutanoyl-CoA. (S)-3-Hydroxybutanoyl-CoA <=> Crotonoyl-CoA + H2O (R03026, EC 4.2.1.17). Catalysed by 3-hydroxyacyl-CoA dehydrogenase / enoyl-CoA hydratase / 3-hydroxybutyryl-CoA epimerase: fadJ; 3-hydroxyacyl-CoA dehydrogenase / enoyl-CoA hydratase / 3-hydroxybutyryl-CoA epimerase / enoyl-CoA isomerase: fadB.
(27) (S)-3-Hydroxybutanoyl-CoA <=> Acetoacetyl-CoA. (S)-3-Hydroxybutanoyl-CoA + NAD+ <=> Acetoacetyl-CoA + NADH + H+ (R01975, EC 1.1.1.35). Catalysed by 3-hydroxyacyl-CoA dehydrogenase / enoyl-CoA hydratase / 3-hydroxybutyryl-CoA epimerase: fadJ; 3-hydroxyacyl-CoA dehydrogenase / enoyl-CoA hydratase / 3-hydroxybutyryl-CoA epimerase / enoyl-CoA isomerase: fadB.
(28) Acetoacetyl-CoA <=> Acetyl-CoA. 2 Acetyl-CoA <=> CoA + Acetoacetyl-CoA (R00238, EC 2.3.1.16, 2.3.1.9). Catalysed by acetyl-CoA C-acetyltransferase: AMS64_10065; acetyl-CoA acyltransferase: fadA, AMS64_10005.

## Fatty acid biosynthesis, initiation (module M00082, complete in this genome)
(1) Acetyl-CoA => Malonyl-CoA. ATP + Acetyl-CoA + HCO3- <=> ADP + Orthophosphate + Malonyl-CoA (R00742, EC 6.4.1.2). Catalysed by acetyl-CoA carboxylase, biotin carboxylase subunit: AMS64_19005; acetyl-CoA carboxylase carboxyl transferase subunit alpha: AMS64_17960; acetyl-CoA carboxylase carboxyl transferase subunit beta: AMS64_11520; acetyl-CoA carboxylase biotin carboxyl carrier protein: AMS64_19000.
(2) Malonyl-CoA => Malonyl-[acyl-carrier protein]. Malonyl-CoA + Acyl-carrier protein <=> CoA + Malonyl-[acyl-carrier protein] (R01626, EC 2.3.1.39). Catalysed by [acyl-carrier-protein] S-malonyltransferase: AMS64_09815.
(3) From the substrate of step 1: Acetyl-CoA => Acetyl-[acyl-carrier protein]. Reaction R01624. No gene is listed for this step.
(4) Acetyl-[acyl-carrier protein] + Malonyl-[acyl-carrier protein] => Acetoacetyl-[acp]. Reaction R04355 (AMS64_08605, AMS64_09800), as in step 1 of module M00083.
- Alternative to steps 3-4: Acetyl-CoA + Malonyl-[acyl-carrier protein] => Acetoacetyl-[acp]. Acetyl-CoA + Malonyl-[acyl-carrier protein] <=> Acetoacetyl-[acp] + CoA + CO2 (R10707, EC 2.3.1.180). Catalysed by 3-oxoacyl-[acyl-carrier-protein] synthase III: AMS64_09820, AMS64_18695.

## Further reactions
- Hexadecanoic acid => Palmitoyl-CoA. ATP + Hexadecanoic acid + CoA <=> AMP + Palmitoyl-CoA + Diphosphate (R01280, EC 6.2.1.3). Catalysed by long-chain-fatty-acid---CoA ligase: AMS64_08045, AMS64_09140, AMS64_19970.
- Hexadecanoyl-[acp] => 3-Oxostearoyl-[acp]. Hexadecanoyl-[acp] + Malonyl-[acyl-carrier protein] <=> 3-Oxostearoyl-[acp] + Acyl-carrier protein + CO2 (R07762, EC 2.3.1.179, 2.3.1.41). Catalysed by 3-oxoacyl-[acyl-carrier-protein] synthase I: AMS64_08605; 3-oxoacyl-[acyl-carrier-protein] synthase II: AMS64_09800.
- 3-Oxostearoyl-[acp] => (3R)-3-Hydroxyoctadecanoyl-[acyl-carrier protein]. 3-Oxostearoyl-[acp] + NADPH + H+ <=> (3R)-3-Hydroxyoctadecanoyl-[acyl-carrier protein] + NADP+ (R07763, EC 1.1.1.100). Catalysed by 3-oxoacyl-[acyl-carrier protein] reductase: fabG.
- (3R)-3-Hydroxyoctadecanoyl-[acyl-carrier protein] => (2E)-Octadecenoyl-[acp]. (3R)-3-Hydroxyoctadecanoyl-[acyl-carrier protein] <=> (2E)-Octadecenoyl-[acp] + H2O (R07764, EC 2.3.1.-, 4.2.1.-). Catalysed by 3-hydroxyacyl-[acyl-carrier-protein] dehydratase: AMS64_17985.
- Links Stearoyl-CoA and Oleoyl-CoA. Stearoyl-CoA + 2 Ferrocytochrome b5 + Oxygen + 2 H+ <=> Oleoyl-CoA + 2 Ferricytochrome b5 + 2 H2O (R02222, EC 1.14.19.1). Catalysed by stearoyl-CoA desaturase (Delta-9 desaturase): AMS64_21645.

## Modules complete in this genome
- beta-Oxidation, acyl-CoA synthesis (M00086)
- Fatty acid biosynthesis, initiation (M00082)
- Fatty acid biosynthesis, elongation (M00083)
- beta-Oxidation (M00087)
